Gut microbiome atlas model msp_0506: genome-scale metabolic model of Dorea formicigenerans (metagenomic species pangenome msp_0506)
An automatically built model of a metagenomic species pangenome from the Human Gut Microbiome Atlas. It has no gene rules.

The model has 1592 reactions, 1563 metabolites and 0 genes. Metabolites by compartment: cytosol 1419, boundary 143, extracellularC 1.
The model file names no subsystems; reactions are grouped by the subsystem or pathway that their identifiers have in BiGG, VMH, KEGG or MetaCyc, so a group may be only a fragment of its pathway.

Subsystems (reactions, genes):
- Reactions with no subsystem: 459, 0
- Transport: 157, 0
- Exchange and demand reactions: 134, 0
- Purine metabolism: 74, 0
- Pyrimidine metabolism: 46, 0
- Porphyrin and chlorophyll metabolism: 41, 0
- Fatty acid biosynthesis: 39, 0
- Cysteine and methionine metabolism: 26, 0
- Glycine, serine and threonine metabolism: 22, 0
- Glycolysis / Gluconeogenesis: 20, 0
- Arginine and proline metabolism: 20, 0
- Nicotinate and nicotinamide metabolism: 18, 0
- Metabolism of xenobiotics by cytochrome P450: 18, 0
- Aminoacyl-tRNA biosynthesis: 18, 0
- One carbon pool by folate: 17, 0
- Pentose phosphate pathway: 17, 0
- Terpenoid backbone biosynthesis: 16, 0
- Starch and sucrose metabolism: 15, 0
- Pentose and glucuronate interconversions: 15, 0
- Phenylalanine, tyrosine and tryptophan biosynthesis: 15, 0
- Amino sugar and nucleotide sugar metabolism: 14, 0
- Alanine, aspartate and glutamate metabolism: 14, 0
- Lysine biosynthesis: 14, 0
- Pantothenate and CoA biosynthesis: 12, 0
- Valine, leucine and isoleucine biosynthesis: 12, 0
- Glyoxylate and dicarboxylate metabolism: 11, 0
- Propanoate metabolism: 11, 0
- Folate biosynthesis: 11, 0
- Drug metabolism - other enzymes: 11, 0
- Riboflavin metabolism: 10, 0
- Galactose metabolism: 10, 0
- Thiamine metabolism: 10, 0
- Ubiquinone and other terpenoid-quinone biosynthesis: 10, 0
- Glycerophospholipid metabolism: 10, 0
- Histidine metabolism: 10, 0
- Peptidoglycan biosynthesis: 10, 0
- Pyruvate metabolism: 9, 0
- Citrate cycle (TCA cycle): 9, 0
- Glycerolipid metabolism: 9, 0
- Methane metabolism: 8, 0
- Benzoate degradation: 7, 0
- Butanoate metabolism: 7, 0
- Sphingolipid metabolism: 7, 0
- Phenylalanine metabolism: 6, 0
- Streptomycin biosynthesis: 6, 0
- Sulfur metabolism: 6, 0
- Chloroalkane and chloroalkene degradation: 6, 0
- Biosynthesis of unsaturated fatty acids: 6, 0
- Nitrogen metabolism: 5, 0
- Vitamin B6 metabolism: 5, 0
- Valine, leucine and isoleucine degradation: 5, 0
- Inositol phosphate metabolism: 5, 0
- Selenocompound metabolism: 5, 0
- Glutathione metabolism: 4, 0
- Fructose and mannose metabolism: 4, 0
- Dioxin degradation: 4, 0
- D-Glutamine and D-glutamate metabolism: 3, 0
- Lysine degradation: 3, 0
- Phosphonate and phosphinate metabolism: 3, 0
- Biotin metabolism: 3, 0
- Ascorbate and aldarate metabolism: 3, 0
- Aminobenzoate degradation: 3, 0
- Fatty Acid Degradation: 3, 0
- Lipopolysaccharide biosynthesis: 3, 0
- Lipoic acid metabolism: 3, 0
- alpha-Linolenic acid metabolism: 3, 0
- Nitrotoluene degradation: 3, 0
- Taurine and hypotaurine metabolism: 2, 0
- D-Alanine metabolism: 2, 0
- Synthesis and degradation of ketone bodies: 2, 0
- Carbon fixation in photosynthetic organisms: 2, 0
- L-idonate degradation: 2, 0
- Cyanoamino acid metabolism: 2, 0
- Tryptophan metabolism: 2, 0
- Tyrosine metabolism: 2, 0
- Phenylpropanoid biosynthesis: 2, 0
- Butirosin and neomycin biosynthesis: 2, 0
- Naphthalene degradation: 2, 0
- adenosylcobalamin biosynthesis II (aerobic): 2, 0
- glycine betaine biosynthesis IV (from glycine): 2, 0
- superpathway of fatty acid biosynthesis II (plant): 2, 0
- (aminomethyl)phosphonate degradation: 1, 0
- pyruvate fermentation to acetate and lactate I: 1, 0
- superoxide radicals degradation: 1, 0
- glucose and glucose-1-phosphate degradation: 1, 0
- Carbon fixation pathways in prokaryotes: 1, 0
- superpathway of chorismate metabolism: 1, 0
- S-methyl-5-thio-alpha-D-ribose 1-phosphate degradation II: 1, 0
- beta-Alanine metabolism: 1, 0
- Fatty acid elongation: 1, 0
- succinoglycan biosynthesis: 1, 0
- D-arabinose degradation II: 1, 0
- sedoheptulose bisphosphate bypass: 1, 0
- L-lysine biosynthesis I: 1, 0
- methylglyoxal degradation VI: 1, 0
- superpathway of seleno-compound metabolism: 1, 0
- Steroid hormone biosynthesis: 1, 0
- D-Arginine and D-ornithine metabolism: 1, 0
- lactose degradation II: 1, 0
- Chlorocyclohexane and chlorobenzene degradation: 1, 0
- Styrene degradation: 1, 0
- poly(ribitol phosphate) wall teichoic acid biosynthesis I (B. subtilis): 1, 0
- acetyl-CoA fermentation to butanoate II: 1, 0
- Limonene and pinene degradation: 1, 0
- Biosynthesis of ansamycins: 1, 0
- long-chain fatty acid activation: 1, 0
- S-adenosyl-L-methionine cycle I: 1, 0
- Ether lipid metabolism: 1, 0
- Glycosphingolipid biosynthesis - ganglio series: 1, 0
- Penicillin and cephalosporin biosynthesis: 1, 0
- UREA CYCLE: 1, 0
- enterobacterial common antigen biosynthesis: 1, 0
- superpathway of cytosolic glycolysis (plants), pyruvate dehydrogenase and TCA cycle: 1, 0
- superpathway of branched chain amino acid biosynthesis: 1, 0
- superpathway of phospholipid biosynthesis I (bacteria): 1, 0
- Flavone and flavonol biosynthesis: 1, 0
- Drug metabolism - cytochrome P450: 1, 0
- Fluorobenzoate degradation: 1, 0
- sulfide oxidation III (persulfide dioxygenase): 1, 0
- ketogluconate metabolism: 1, 0
- ATP biosynthesis: 1, 0
- L-leucine degradation I: 1, 0

Biomass reaction Biomass_Bacteria: 54.613 H2O + 59.98 ATP + 0.001787 NAD + 4.5e-05 NADH + 0.000335 NADPH + 0.000112 NADP + 0.000168 CoA + 0.01128 NH3 + 0.000223 FAD + 0.000223 Pyridoxal phosphate + 0.000223 S-Adenosyl-L-methionine + 0.000279 Acetyl-CoA + 0.2557 L-Glutamate + 0.000223 Heme + 0.003008 Mn2+ + 0.5953 Glycine + 0.003008 Zn2+ + 0.4991 L-Alanine + 0.2091 GTP + 0.3334 L-Lysine + 0.2342 L-Aspartate + 0.000223 GSH + 0.00376 Sulfate + 0.2874 L-Arginine + 0.1298 CTP + 0.2557 L-Glutamine + 0.2097 L-Serine + 0.000223 TPP + 0.003008 Cu2+ + 0.1493 L-Methionine + 0.1401 UTP + 0.004512 Ca2+ + 0.05523 L-Tryptophan + 0.18 L-Phenylalanine + 0.134 L-Tyrosine + 3.1e-05 Malonyl-CoA + 9.8e-05 Succinyl-CoA + 0.08899 L-Cysteine + 0.000223 Tetrahydrofolate + 0.004512 Cl- + 0.4378 L-Leucine + 0.02481 dATP + 0.03327 Putrescine + 0.0921 L-Histidine + 0.000223 5-10-Methylenetetrahydrofolate + 0.2148 L-Proline + 0.2342 L-Asparagine + 0.003008 Co2+ + 0.4119 L-Valine + 0.2465 L-Threonine + 0.000223 10-Formyltetrahydrofolate + 0.000223 Chorismate + 0.000223 Riboflavin + 0.02561 dGTP + 0.007519 Mg + 0.006744 Spermidine + 0.2823 L-Isoleucine + 0.000223 5-Methyltetrahydrofolate + 0.02561 dCTP + 0.02481 TTP + 0.000223 Siroheme + 5.5e-05 Bactoprenyl diphosphate + 0.006767 Fe2+ + 0.006767 fe3 + 0.001345 two linked disacharide tripeptide murein units (uncrosslinked, middle of chain) + 0.000605 two disacharide linked murein units, tripeptide crosslinked tetrapeptide (A2pm->D-ala) (middle of chain) + 0.005381 two linked disacharide tetrapeptide murein units (uncrosslinked, middle of chain) + 0.005448 two disacharide linked murein units, tetrapeptide corsslinked tetrapeptide (A2pm->D-ala) (middle of chain) + 0.000673 three disacharide linked murein units (tetrapeptide crosslinked tetrapeptide (A2pm->D-ala) & tetrapeptide corsslinked tetrapeptide (A2pm->D-ala)) (middle of chain) => 59.81 ADP + 58.8062 Phosphate + 0.7498 PPi + 59.81 H+ + Biomass